# Cardiolipin Biosynthesis CL(i-15:0/23:0/24:0/a-25:0) (SMP0345178)

Organism: Mus musculus
Category: Metabolite Pathway / Metabolic

## Summary
Cardiolipin (CL) is an important component of the inner mitochondrial membrane where it constitutes about 20% of the total lipid composition. It is essential for the optimal function of numerous enzymes that are involved in mitochondrial energy metabolism (Wikipedia). Cardiolipin biosynthesis occurs mainly in the mitochondria, but there also exists an alternative synthesis route for CDP-diacylglycerol that takes place in the endoplasmic reticulum. This second route may supplement this pathway. All membrane-localized enzymes are coloured dark green in the image. First, dihydroxyacetone phosphate (or glycerone phosphate) from glycolysis is used by the cytosolic enzyme glycerol-3-phosphate dehydrogenase [NAD(+)] to synthesize sn-glycerol 3-phosphate. Second, the mitochondrial outer membrane enzyme glycerol-3-phosphate acyltransferase esterifies an acyl-group to the sn-1 position of sn-glycerol 3-phosphate to form 1-acyl-sn-glycerol 3-phosphate (lysophosphatidic acid or LPA). Third, the enzyme 1-acyl-sn-glycerol-3-phosphate acyltransferase converts LPA into phosphatidic acid (PA or 1,2-diacyl-sn-glycerol 3-phosphate) by esterifying an acyl-group to the sn-2 position of the glycerol backbone. PA is then transferred to the inner mitochondrial membrane to continue cardiolipin synthesis. Fourth, magnesium-dependent phosphatidate cytidylyltransferase catalyzes the conversion of PA into CDP-diacylglycerol. Fifth, CDP-diacylglycerol--glycerol-3-phosphate 3-phosphatidyltransferase synthesizes phosphatidylglycerophosphate (PGP). Sixth, phosphatidylglycerophosphatase and protein-tyrosine phosphatase dephosphorylates PGP to form phosphatidylglycerol (PG). Last, cardiolipin synthase catalyzes the synthesis of cardiolipin by transferring a phosphatidyl group from a second CDP-diacylglycerol to PG. It requires a divalent metal cation cofactor.

## References
PMID 3027100, PMID 3755721, PMID 3015943, PMID 1721057, PMID 16682971, PMID 16141072